4_gapfilling_aucome (AuReMe/MeneVal): aerobic respiration I (cytochrome c)
Organism: an organism or community that the file does not name
3 reactions and 34 genes.

1. CYTOCHROME-C-OXIDASE-RXN
   8 H+ [cytosol] + dioxygen [cytosol] + 4 a reduced c-type cytochrome [extracellular] -> 2 H2O [cytosol] + 4 an oxidized c-type cytochrome [extracellular] + 4 H+ [extracellular]
   Genes: (c1733) or (c5414) or (c2943) or (c3316) or (c2159)

2. NADH dehydrogenase I
   a ubiquinone [cytosol] + 5 H+ [cytosol] + NADH [cytosol] <-> 4 H+ [extracellular] + NAD+ [cytosol] + an ubiquinol [cytosol]
   Genes: (c2819) or (c2828) or (c2822) or (c2827) or (c2829) or (c2817) or (c2824) or (c2825) or (c2826) or (c2818) or (c2821) or (c2823) or (c2820) or (c1382) or (c1002) or (c1364) or (c3713) or (c5021 and c5299) or (c0420)

3. Succinate dehydrogenase flavoprotein subunit
   a ubiquinone + succinate -> an ubiquinol + fumarate  (cytosol)
   Genes: (c5241) or (c5242) or (c0802) or (c0801) or (c0798) or (c0131) or (c5239) or (c0800) or (c5240)

Genes: c1733, c5414, c2943, c3316, c2159, c2819, c2828, c2822, c2827, c2829, c2817, c2824, c2825, c2826, c2818, c2821, c2823, c2820, c1382, c1002, c1364, c3713, c5021, c5299, c0420, c5241, c5242, c0802, c0801, c0798, c0131, c5239, c0800, c5240